Alanine, aspartate and glutamate metabolism in Treponema pallidum subsp. pertenue (strain Samoa D)
Subsystem of Path2Models BMID000000140755, a genome-scale metabolic model of Treponema pallidum subsp. pertenue (strain Samoa D). It holds 8 reactions and 3 genes.
The model assigns no subsystems; reactions are grouped by the KEGG pathway of their KEGG reaction, so a group may be only a fragment of its pathway. Arrows are two-way because the pipeline did not curate directions.

reaction | equation | compartment | EC | gene rule | PMID
MNXR37162_i: L-glutamine:D-fructose-6-phosphate isomerase (deaminating) | L-glutamine zwitterion + beta-D-fructofuranose 6-phosphate(2-) <=> 2-ammonio-2-deoxy-D-glucopyranose 6-phosphate(1-) + L-glutamate | intracellular | 2.6.1.16 | TPESAMD_0861 | -
MNXR31609_i: L-Glutamate:NADP+ oxidoreductase (transaminating) | H(+) + 2-oxoglutarate + L-glutamine zwitterion + NADPH <=> NADP(+) + 2 L-glutamate | intracellular | 1.4.1.13 | TPESAMD_0735 | -
MNXR31608_i: L-glutamate:NAD+ oxidoreductase (transaminating) | H(+) + NADH(2-) + 2-oxoglutarate + L-glutamine zwitterion <=> NAD(+) + 2 L-glutamate | intracellular | 1.4.1.14 | TPESAMD_0735 | -
MNXR33036_i: L-aspartate:L-glutamine amido-ligase (AMP-forming) | H2O + ATP + L-glutamine zwitterion + L-aspartate(1-) <=> H(+) + diphosphate(3-) + AMP + L-asparagine zwitterion + L-glutamate | intracellular | 6.3.5.4 | TPESAMD_0556 or TPESAMD_0735 | -
MNXR844_i: L-aspartate:ammonia ligase (AMP-forming) | H(+) + diphosphate(3-) + AMP + L-asparagine zwitterion <=> NH4(+) + ATP + L-aspartate(1-) | intracellular | 6.3.1.1, 6.3.5.4 | TPESAMD_0556 | -
MNXR842_i: L-Asparagine amidohydrolase | NH4(+) + L-aspartate(1-) <=> L-asparagine zwitterion + H2O | intracellular | 3.5.1.1, 3.5.1.38, 3.5.5.4 | TPESAMD_0556 | -
MNXR32818_i: L-glutamate:NAD+ oxidoreductase (deaminating) | H2O + NAD(+) + L-glutamate <=> H(+) + NADH(2-) + NH4(+) + 2-oxoglutarate | intracellular | 1.4.1.2, 1.4.1.3, 1.4.1.4 | TPESAMD_0735 | -
MNXR33333_i: L-Glutamate:NADP+ oxidoreductase (deaminating) | H2O + NADP(+) + L-glutamate <=> H(+) + NH4(+) + 2-oxoglutarate + NADPH | intracellular | 1.4.1.13, 1.4.1.2, 1.4.1.3, 1.4.1.4 | TPESAMD_0735 | -